Reactions with no subsystem in Escherichia coli P0304777 7
Subsystem of AGORA2 Escherichia coli P0304777 7, a genome-scale metabolic model of Escherichia coli P0304777 7, version 2.01. It holds 38 reactions and 12 genes.

reaction | equation | compartment | EC | gene rule | PMID
ATP synthase (four protons for one ATP), periplasmatic | ADP [cytosol] + 4 H+ [periplasm] + phosphate [cytosol] => ATP [cytosol] + H2O [cytosol] + 3 H+ [cytosol] | several | - | - | -
cytochrome oxidase bd (ubiquinol-8: 2 protons), periplasmatic | 2 H+ [cytosol] + 0.5 O2 [cytosol] + Ubiquinol-8 [cytosol] => H2O [cytosol] + 2 H+ [periplasm] + Ubiquinone-8 [cytosol] | several | - | - | -
formate dehydrogenase (quinone-8: 2 protons), periplasmatic | Formate [cytosol] + 3 H+ [cytosol] + Ubiquinone-8 [cytosol] => CO2 [cytosol] + 2 H+ [periplasm] + Ubiquinol-8 [cytosol] | several | - | - | -
FMNH2-dependent monooxygenase | Reduced FMN + Isethionic acid + O2 => FMN + glycolaldehyde + H2O + H+ + Sulfite | cytosol | 1.14.14.5 | ECP03047777_RS18940 | -
FMNH2-dependent monooxygenase (methanesulfonate) | Reduced FMN + methanesulfonate + O2 => formaldehyde + FMN + H2O + H+ + Sulfite | cytosol | 1.14.14.34, 1.14.14.5, 1.14.14. | ECP03047777_RS18940 | -
FMNH2-dependent monooxygenase (ethanesulfonate) | ethanesulfonate + Reduced FMN + O2 => Acetaldehyde + FMN + H2O + H+ + Sulfite | cytosol | - | ECP03047777_RS18940 | -
FMNH2-dependent monooxygenase (butanesulfonate) | butanesulfonate + Reduced FMN + O2 => Butanal + FMN + H2O + H+ + Sulfite | cytosol | 1.14.14.5 | ECP03047777_RS18940 | -
FMN-dependent monooxygenase (hexanesulfonate) | Reduced FMN + hexanesulfonate + O2 => FMN + H2O + H+ + hexanal + Sulfite | cytosol | - | ECP03047777_RS18940 | -
FMNH2-dependent monooxygenase (sulfoacetate) | Reduced FMN + O2 + sulfoacetate => FMN + glyoxylate + H2O + H+ + Sulfite | cytosol | - | ECP03047777_RS18940 | -
frdo | Reduced ferredoxin + NADP+ => Oxidized ferredoxin + H+ + NADPH | cytosol | 1.18.1.2 | ECP03047777_RS04130 | -
hydrogen:ferredoxin oxidoreductase | Reduced ferredoxin => Oxidized ferredoxin + Hydrogen | cytosol | 1.12.7.2 | - | -
hydrogenase (ubiquinone-8: 2 protons), periplasmatic | Hydrogen [cytosol] + 2 H+ [cytosol] + Ubiquinone-8 [cytosol] => 2 H+ [periplasm] + Ubiquinol-8 [cytosol] | several | - | - | -
Hydrogenase (menaquinone8: 2 protons), periplasmatic | Hydrogen [cytosol] + 2 H+ [cytosol] + Menaquinone 8 [cytosol] => 2 H+ [periplasm] + Menaquinol 8 [cytosol] | several | - | - | -
Cytochrome oxidase, proton pump (Menaquinol), periplasmatic | 4 H+ [cytosol] + Menaquinol 8 [cytosol] + 0.5 O2 [cytosol] => H2O [cytosol] + 4 H+ [periplasm] + Menaquinone 8 [cytosol] | several | - | - | -
NADH dehydrogenase (menaquinone-8 & 0 protons) | H+ + Menaquinone 8 + NADH => Menaquinol 8 + NAD+ | cytosol | 1.6.5.3 | ECP03047777_RS18105 | -
cytochrome oxidase bd (menaquinol-8: 2 protons), periplasmatic | 2 H+ [cytosol] + Menaquinol 8 [cytosol] + 0.5 O2 [cytosol] => H2O [cytosol] + 2 H+ [periplasm] + Menaquinone 8 [cytosol] | several | - | - | -
bio1 | 0.0079397 10-Formyltetrahydrofolate + 0.0079397 2-Demethylmenaquinone 8 + 0.0079397 5-Methyltetrahydrofolate + 0.0079397 acyl carrier protein + 0.0018061 Peptidoglycan polymer (n subunits) + 0.0079397 Adenosylcobalamin + 0.26756 L-alanine + 0.0079397 S-Adenosyl-L-methionine + 0.1934 L-arginine + 0.14833 L-asparagine + 0.14833 L-aspartate + 41.2914 ATP + 0.0079397 calcium(2+) + 0.0079397 Chloride + 0.0085871 cardiolipin (tetraoctadecanoyl, n-C18:0) + 0.0085871 cardiolipin (14-methyl-hexadecanoyl, anteiso-C17) + 0.0085871 cardiolipin (15-methyl-hexadecanoyl, iso-C17) + 0.0079397 CoA + 0.0079397 Co2+ + 0.025039 core oligosaccharide lipid A + 0.026124 CTP + 0.0079397 Cu2+ + 0.056954 L-cysteine + 0.013275 dATP + 0.013598 dCTP + 0.013598 dGTP + DNA replication + 0.013275 dTTP + 0.0079397 FAD + 0.0079397 Fe2+ + 0.0079397 Fe3+ + 0.261 L-glutamine + 0.261 L-glutamate + 0.40933 Glycine + 0.0079397 Reduced glutathione + 0.042403 GTP + 41.257 H+ + 0.081948 L-histidine + 0.27043 L-isoleucine + 0.0079397 potassium + 0.02504 KDO(2)-lipid IV(A) with laurate + 0.34746 L-leucine + 0.3237 L-lysine + 0.1135 L-methionine + 0.0079397 magnesium + 0.0079397 Mn2+ + 0.0079397 Menaquinone 8 + 0.0079397 NAD+ + 0.0079397 NADP+ + 0.0085871 phosphatidylethanolamine (dioctadecanoyl, n-C18:0) + 0.0085871 Phosphatidylethanolamine (14-methyl-hexadecanoyl, anteiso-C17) + 0.0085871 Phosphatidylethanolamine (15-methyl-hexadecanoyl, iso-C17) + 0.0085871 Phosphatidylglycerol (dioctadecanoyl, n-C18:0) + 0.0085871 Phosphatidylglycerol (14-methyl-hexadecanoyl, anteiso-C17) + 0.0085871 Phosphatidylglycerol (15-methyl-hexadecanoyl, iso-C17) + 0.17619 L-phenylalanine + 0.0079397 Protoheme + 0.16103 L-proline + Protein biosynthesis + 0.0079397 Putrescine + 0.0079397 Pyridoxal 5-phosphate + 0.0079397 Ubiquinone-8 + 0.0079397 Riboflavin + RNA transcription + 0.21675 L-serine + 0.0079397 Siroheme + 0.0079397 sulfate + 0.0079397 Spermidine + 0.0079397 5,6,7,8-Tetrahydrofolate + 0.0079397 Thiamine diphosphate + 0.18684 L-threonine + 0.054496 L-tryptophan + 0.11104 L-tyrosine + 0.0018061 Undecaprenyl diphosphate + 0.028225 UTP + 0.30772 L-valine + 0.0079397 Zinc => 0.0072242 Peptidoglycan polymer (n-1 subunits) + 41.257 ADP + 0.0079397 apoprotein + Produced biomass + 0.0079397 Cobinamide + 0.0079397 5,6-Dimethylbenzimidazole + 45.354 H2O + 41.2491 phosphate + 0.18489 Diphosphate | cytosol | - | - | -
Dimethyl sulfoxide reductase (Menaquinol 8) | Dimethyl sulfoxide + Menaquinol 8 => Dimethyl sulfide + H2O + Menaquinone 8 | cytosol | 1.8.5.3 | ECP03047777_RS19135 and ECP03047777_RS19145 and ECP03047777_RS19140 | -
Dimethyl sulfoxide reductase (Menaquinol), periplasmatic | Dimethyl sulfoxide [periplasm] + Menaquinol 8 [cytosol] => Dimethyl sulfide [periplasm] + H2O [periplasm] + Menaquinone 8 [cytosol] | several | - | - | -
Ammonia-forming cytochrome c nitrite reductase, periplasmic (Menaquinol), periplasmatic | 2 H+ [periplasm] + 3 Menaquinol 8 [cytosol] + Nitrite [periplasm] => 2 H2O [periplasm] + 3 Menaquinone 8 [cytosol] + Ammonium [periplasm] | several | - | - | -
Nitrate reductase (Menaquinol-8), periplasmatic | 2 H+ [cytosol] + Menaquinol 8 [cytosol] + Nitrate [cytosol] => H2O [cytosol] + 2 H+ [periplasm] + Menaquinone 8 [cytosol] + Nitrite [cytosol] | several | - | - | -
nitrite Reductase (NADH) | 5 H+ + 3 NADH + Nitrite => 2 H2O + 3 NAD+ + Ammonium | cytosol | 1.7.1.15 | 1116168.3.3569_49.peg | -
Nitrite reductase (NADP) | 5 H+ + 3 NADPH + Nitrite => 2 H2O + 3 NADP+ + Ammonium | cytosol | 1.7.1.4 | 1116168.3.3569_49.peg | -
Cytochrome c nitrite reductase | 6 Ferricytochrome c + 2 H2O + Ammonium <=> 6 Ferrocytochrome C + 8 H+ + Nitrite | cytosol | 1.7.2.2 | ECP03047777_RS03365 | -
Respiratory nitrate reductase, periplasmic (Menaquinol), periplasmatic | Menaquinol 8 [cytosol] + Nitrate [periplasm] => H2O [periplasm] + Menaquinone 8 [cytosol] + Nitrite [periplasm] | several | - | - | -
Ammonia-forming cytochrome c nitrite reductase, periplasmic (Ubiquinol), periplasmatic | 2 H+ [periplasm] + Nitrite [periplasm] + 3 Ubiquinol-8 [cytosol] => 2 H2O [periplasm] + Ammonium [periplasm] + 3 Ubiquinone-8 [cytosol] | several | - | - | -
Trimethylamine N-oxide reductase (menaquinol 8) | H+ + Menaquinol 8 + Trimethylamine N-oxide => H2O + Menaquinone 8 + trimethylamine | cytosol | 1.6.6.9 | ECP03047777_RS19140 and ECP03047777_RS19145 and ECP03047777_RS19135 | -
Trimethylamine N-oxide reductase menaquinol 8 (extracellular) irreversible, periplasmatic | H+ [periplasm] + Menaquinol 8 [cytosol] + Trimethylamine N-oxide [periplasm] => H2O [periplasm] + Menaquinone 8 [cytosol] + trimethylamine [periplasm] | several | - | - | -
Trimethylamine N-oxide reductase demethylmenaquinol 8 (extracellular), periplasmatic | 2-Demethylmenaquinol 8 [cytosol] + H+ [periplasm] + Trimethylamine N-oxide [periplasm] <=> 2-Demethylmenaquinone 8 [cytosol] + H2O [periplasm] + trimethylamine [periplasm] | several | - | - | -
Hydrogenase (Demethylmenaquinone-8: 2 protons) | 2-Demethylmenaquinone 8 + Hydrogen => 2-Demethylmenaquinol 8 | cytosol | 1.12.99.6 | (ECP03047777_RS18750 or ECP03047777_RS08585) and (ECP03047777_RS18745 or ECP03047777_RS08600) | -
Dimethyl sulfoxide reductase (Demethylmenaquinol 8) | 2-Demethylmenaquinol 8 + Dimethyl sulfoxide => 2-Demethylmenaquinone 8 + Dimethyl sulfide + H2O | cytosol | 1.8.5.3 | ECP03047777_RS19140 and ECP03047777_RS19135 and ECP03047777_RS19145 | -
NADH dehydrogenase (demethylmenaquinone-8 & 0 protons) | 2-Demethylmenaquinone 8 + H+ + NADH => 2-Demethylmenaquinol 8 + NAD+ | cytosol | 1.6.5.3 | ECP03047777_RS18105 | -
Dimethyl sulfoxide reductase (2-demethylmenaquinone), periplasmatic | 2-Demethylmenaquinol 8 [cytosol] + Dimethyl sulfoxide [periplasm] => 2-Demethylmenaquinone 8 [cytosol] + Dimethyl sulfide [periplasm] + H2O [periplasm] | several | - | - | -
Trimethylamine N-oxide reductase (demethylmenaquinol 8) | 2-Demethylmenaquinol 8 + H+ + Trimethylamine N-oxide => 2-Demethylmenaquinone 8 + H2O + trimethylamine | cytosol | 1.6.6.9 | ECP03047777_RS19140 and ECP03047777_RS19135 and ECP03047777_RS19145 | -
NADH dehydrogenase (ubiquinone-8 ) | H+ + NADH + Ubiquinone-8 => NAD+ + Ubiquinol-8 | cytosol | 1.6.5.3 | ECP03047777_RS18105 | -
NADH dehydrogenase (ubiquinone-8 & 3.5 protons), periplasmatic | 4.5 H+ [cytosol] + NADH [cytosol] + Ubiquinone-8 [cytosol] => 3.5 H+ [periplasm] + NAD+ [cytosol] + Ubiquinol-8 [cytosol] | several | - | - | -
Nitrate reductase (Ubiquinol-8), periplasmatic | 2 H+ [cytosol] + Nitrate [cytosol] + Ubiquinol-8 [cytosol] => H2O [cytosol] + 2 H+ [periplasm] + Nitrite [cytosol] + Ubiquinone-8 [cytosol] | several | - | - | -
Respiratory nitrate reductase, periplasmic (Ubiquinol), periplasmatic | Nitrate [periplasm] + Ubiquinol-8 [cytosol] => H2O [periplasm] + Nitrite [periplasm] + Ubiquinone-8 [cytosol] | several | - | - | -

Genes: ECP03047777_RS19135, ECP03047777_RS19145, ECP03047777_RS19140, ECP03047777_RS18940, ECP03047777_RS04130, ECP03047777_RS18750, ECP03047777_RS08585, ECP03047777_RS18745, ECP03047777_RS08600, ECP03047777_RS18105, 1116168.3.3569_49.peg, ECP03047777_RS03365